One subsystem of RehMBEL1391 (m-jahn/genome-scale-models), a genome-scale metabolic model of Cupriavidus necator H16: 30 reactions and 63 genes.

1. 4-hydroxyphenylacetat e-3-hydroxylase, EC 1.14.13.3
   Oxygen + Nicotinamide adenine dinucleotide -reduced + 4-Hydroxyphenylacetate + H+ => H2O + 3,4-Dihydroxyphenylacetate + NAD+  (cytosol)
   Genes: H16_B0496

2. 4-hydroxyphenylacetat e-3-hydroxylase, EC 1.14.13.3
   3-Hydroxyphenylacetate + H+ + Oxygen + Nicotinamide adenine dinucleotide -reduced => NAD+ + 3,4-Dihydroxyphenylacetate + H2O  (cytosol)
   Genes: H16_B0496

3. gentisate 1,2-dioxygenase, EC 1.13.11.4
   Oxygen + 2,5-Dihydroxybenzoate => H+ + Maleylpyruvate  (cytosol)
   Genes: H16_B0873

4. maleylpyruvate isomerase, EC 5.2.1.4
   Maleylpyruvate => 3-Fumarylpyruvate  (cytosol)
   Genes: H16_B0875

5. acylpyruvate hydrolase, EC 3.7.1.5
   3-Fumarylpyruvate + H2O => Pyruvate + Fumarate + H+  (cytosol)
   Genes: H16_B0874 or H16_B0428

6. flavin-binding monooxygenase, EC 1.14.13.-
   Oxygen + H+ + Nicotinamide adenine dinucleotide -reduced + Tyramine => H2O + Dopamine + NAD+  (cytosol)
   Genes: H16_B2135 or H16_B0495 or H16_A1145 or H16_B1480

7. monoamine oxidase, EC 1.4.3.4
   Oxygen + H2O + Dopamine => Ammonium + 3,4-Dihydroxyphenylacetaldehyde + H2O2  (cytosol)
   Genes: H16_A0831

8. flavin-binding monooxygenase, EC 1.14.13.-
   (Z)-4-Hydroxyphenylacetaldehyde-oxime + Nicotinamide adenine dinucleotide phosphate -reduced + H+ + Oxygen => 2 H2O + NADP+ + 4-Hydroxymandelonitrile  (cytosol)
   Genes: H16_B2135 or H16_B0495 or H16_A1145 or H16_B1480

9. aspartate aminotransferase, EC 2.6.1.1
   2-Oxoglutarate + L-Tyrosine <=> 3-(4-Hydroxyphenyl)pyruvate + L-Glutamate  (cytosol)
   Genes: H16_A2857

10. 4-hydroxyphenylpyruvate dioxygenase, EC 1.13.11.27
   Oxygen + 3-(4-Hydroxyphenyl)pyruvate => Homogentisate + CO2  (cytosol)
   Genes: H16_B1083

11. homogentisate 1,2-dioxygenase, EC 1.13.11.5
   Homogentisate + Oxygen => 4-Maleylacetoacetate + H+  (cytosol)
   Genes: H16_B1671

12. maleylacetoacetate isomerase, EC 5.2.1.2
   4-Maleylacetoacetate => 4-Fumarylacetoacetate  (cytosol)
   Genes: H16_A0362

13. fumarylacetoacetase, EC 3.7.1.2
   H2O + 4-Fumarylacetoacetate => H+ + Fumarate + Acetoacetate  (cytosol)
   Genes: H16_B1670 or H16_B0324

14. phenylacrylic acid decarboxylase, EC 4.1.1.-
   2 Nicotinamide adenine dinucleotide phosphate -reduced + 3 Oxygen + 4 H+ + 2 Homogentisate => 2 NADP+ + 2 Gentisate aldehyde + 4 H2O + 2 CO2  (cytosol)
   Genes: H16_B2447

15. phenylacrylic acid decarboxylase, EC 4.1.1.-
   H+ + L-Dopachrome => CO2 + 5,6-Dihydroxyindole  (cytosol)
   Genes: H16_B2447

16. phenylacrylic acid decarboxylase, EC 4.1.1.-
   2 2-Carboxy-2,3-dihydro-5,6-dihydroxyindole + 2 H+ + Oxygen => 2 5,6-Dihydroxyindole + 2 CO2 + 2 H2O  (cytosol)
   Genes: H16_B2447

17. 2,4-dihydroxyhept-2-ene-1,7-dioic acid aldolase, EC 4.1.2.-
   2,4-Dihydroxyhept-2-enedioate => Pyruvate + Succinic semialdehyde  (cytosol)
   Genes: H16_B1223 or H16_B0632 or H16_A0615

18. monoamine oxidase, EC 1.4.3.4
   Oxygen + L-Metanephrine + H2O => 3-Methoxy-4-hydroxyphenylglycolaldehyde + Methylamine + H2O2  (cytosol)
   Genes: H16_A0831

19. monoamine oxidase, EC 1.4.3.4
   H2O + Oxygen + 3-Methoxytyramine => H2O2 + Ammonium + 3-Methoxy-4-hydroxyphenylacetaldehyde  (cytosol)
   Genes: H16_A0831

20. monoamine oxidase, EC 1.4.3.4
   Oxygen + L-Noradrenaline + H2O => H2O2 + 3,4-Dihydroxymandelaldehyde + Ammonium  (cytosol)
   Genes: H16_A0831

21. alcohol dehydrogenase, EC 1.1.1.1
   3,4-Dihydroxymandelaldehyde + H+ + Nicotinamide adenine dinucleotide -reduced <=> NAD+ + 3,4-Dihydroxyphenylethyleneglycol  (cytosol)
   Genes: H16_B2470 or H16_B0517 or H16_A3330 or H16_B1433 or H16_A0757 or H16_B1699 or H16_B1834 or H16_B1745

22. monoamine oxidase, EC 1.4.3.4
   H2O + L-Adrenaline + Oxygen => H2O2 + Methylamine + 3,4-Dihydroxymandelaldehyde  (cytosol)
   Genes: H16_A0831

23. monoamine oxidase, EC 1.4.3.4
   Oxygen + H2O + L-Normetanephrine => Ammonium + H2O2 + 3-Methoxy-4-hydroxyphenylglycolaldehyde  (cytosol)
   Genes: H16_A0831

24. monoamine oxidase, EC 1.4.3.4
   H2O + Tyramine + Oxygen => Ammonium + 4-Hydroxyphenylacetaldehyde + H2O2  (cytosol)
   Genes: H16_A0831

25. acetyltransferase, EC 2.3.1.-
   4-Hydroxyphenylacetyl-CoA + Glycine => CoA + H+ + 4-Hydroxyphenylacetylglycine  (cytosol)
   Genes: H16_B0219 or H16_B2397 or H16_B1899 or H16_A3529 or H16_B0018 or H16_A0269 or H16_A1564 or H16_A1683 or H16_A0699 or H16_B1278 or H16_A3586 or H16_B1407 or H16_A0240 or H16_A3093 or H16_A0039 or H16_A1802 or H16_A1315 or H16_B1292 or H16_A3221 or H16_B0032 or H16_B1663 or H16_A2759 or H16_A3071 or H16_B0021

26. L-amino-acid oxidase, EC 1.4.3.2
   Oxygen + L-Tyrosine + H2O => Ammonium + H2O2 + 3-(4-Hydroxyphenyl)pyruvate  (cytosol)
   Genes: H16_A0856 or H16_A0845

27. acyl dehydratase, EC 4.2.1.-
   2-Oxohept-3-enedioate + H2O => 4-Hydroxy-2-oxo-heptanedioate  (cytosol)
   Genes: H16_A1070 or H16_B0359 or H16_A1069 or H16_A2151 or H16_A1289 or H16_A3307 or H16_B0706

28. 2,4-dihydroxyhept-2-ene-1,7-dioic acid aldolase, EC 4.1.2.-
   4-Hydroxy-2-oxo-heptanedioate => Pyruvate + Succinic semialdehyde  (cytosol)
   Genes: H16_B1223 or H16_B0632 or H16_A0615

29. acyl dehydratase, EC 4.2.1.-
   2-Hydroxyhepta-2,4-dienedioate + H2O => 4-Hydroxy-2-oxo-heptanedioate  (cytosol)
   Genes: H16_A1070 or H16_B0359 or H16_A1069 or H16_A2151 or H16_A1289 or H16_A3307 or H16_B0706

30. 5-carboxymethyl-2-hydroxymuconate isomerase, EC 5.3.3.10
   5-Carboxymethyl-2-hydroxymuconate => 5-Carboxy-2-oxohept-3-enedioate  (cytosol)
   Genes: H16_B1250 or H16_A0624

Subsystem: Tyrosine metabolism